# Cardiolipin Biosynthesis CL(12:0/14:1(11Z)/20:0/22:1(11Z)) (PW006530)

Organism: Saccharomyces cerevisiae S288C
Source: YMDB

## Proteins
Probable 1-acyl-sn-glycerol-3-phosphate acyltransferase (SLC1, YDL052C, P33333); Glycerol-3-phosphate O-acyltransferase 1 (GPT1, YBL011W, P32784); Glycerol-3-phosphate O-acyltransferase 2 (GPT2, YKR067W, P36148); Lysophospholipid acyltransferase (ALE1, YOR175C, Q08548); CDP-diacylglycerol--glycerol-3-phosphate 3-phosphatidyltransferase (PGS1, YCL004W, P25578); Phosphatidate cytidylyltransferase (CDS1, YBR029C, P38221); Cardiolipin synthase (CRD1, YDL142C, Q07560); Lipase 5 (TGL5, YOR081C, Q12043); Lipase 4 (TGL4, YKR089C, P36165); Phosphatidylglycerophosphatase GEP4, mitochondrial (GEP4, YHR100C, P38812); Taz1p (N1NWI7); Cld1p (N1P9W4); Mitochondrial distribution and morphology protein 35 (MDM35, YKL053C-A, O60200); Mitochondrial distribution and morphology protein 10 (MDM10, YAL010C, P18409); Maintenance of mitochondrial morphology protein 1 (MMM1, YLL006W, P41800); Mitochondrial distribution and morphology protein 34 (MDM34, YGL219C, P53083); Phosphatidate cytidylyltransferase, mitochondrial (TAM41, YGR046W, P53230); Protein UPS1, mitochondrial (UPS1, YLR193C, Q05776); Lysophosphatidic acid:oleoyl-CoA acyltransferase 1 (LOA1, YPR139C, Q06508); Mitochondrial distribution and morphology protein 12 (MDM12, YOL009C, Q92328)

## Metabolites
Coenzyme A; Glycerol 3-phosphate; Pyrophosphate; LPA(16:0/0:0); Cytidine triphosphate; Palmityl-CoA; Dihydroxyacetone phosphate; Cytidine monophosphate; NADPH; NADP; hexadec-2-enoyl-CoA; palmitoyl-CoA; hydron; water; phosphate; PA(16:0/16:1(9Z)); CL(12:0/14:1(11Z)/20:0/22:1(11Z)); 1-MLCL(0:0/16:0/16:0/16:0); 2-MLCL(16:0/16:0/16:0/0:0); CDP-DG(12:0/14:1(11Z)); CDP-DG(16:0/16:0); PA(12:0/14:1(11Z)); PGP(16:0/16:0); PG(16:0/16:0); Glycerone phosphate

## Reactions of these enzymes among the pathway's metabolites
1. CDP-DG(16:0/16:0) + Glycerol 3-phosphate => PGP(16:0/16:0) + hydron + Cytidine monophosphate; enzyme: CDP-diacylglycerol--glycerol-3-phosphate 3-phosphatidyltransferase (PGS1)
2. PGP(16:0/16:0) + water => phosphate + PG(16:0/16:0); enzyme: Phosphatidylglycerophosphatase GEP4, mitochondrial (GEP4)
3. PG(16:0/16:0) + CDP-DG(16:0/16:0) => Cytidine monophosphate + Hydrogen Ion + CL(12:0/14:1(11Z)/20:0/22:1(11Z)); enzyme: Cardiolipin synthase (CRD1)
4. CL(12:0/14:1(11Z)/20:0/22:1(11Z)) => 1-MLCL(0:0/16:0/16:0/16:0); enzyme: Cld1p (N1P9W4)
5. PA(12:0/14:1(11Z)) + Hydrogen Ion + Cytidine triphosphate => Pyrophosphate + CDP-DG(12:0/14:1(11Z)); enzyme: Phosphatidate cytidylyltransferase (CDS1), Phosphatidate cytidylyltransferase, mitochondrial (TAM41)
6. CDP-DG(12:0/14:1(11Z)) + Glycerol 3-phosphate => PGP(16:0/16:0) + Hydrogen Ion + Cytidine monophosphate; enzyme: CDP-diacylglycerol--glycerol-3-phosphate 3-phosphatidyltransferase (PGS1)
7. 2-MLCL(16:0/16:0/16:0/0:0) => CL(12:0/14:1(11Z)/20:0/22:1(11Z)); enzyme: Taz1p (N1NWI7)